Pathway: Metabolic pathways - Prionailurus viverrinus (fishing cat) (part 10 of 15)
KEGG pathway pviv01100
Organism: Prionailurus viverrinus (fishing cat) (Eukaryotes > Animals > Mammals > Carnivora)
The steps and any description are KEGG's general ones. This genome's genes are matched to them by orthology.

[Further reactions]
  dUMP <=> dCMP. dCMP + H2O <=> dUMP + Ammonia (R01663, EC 3.5.4.12). Catalysed by dCMP deaminase: DCTD (125164355).
  L-Lysine + Biotin <=> Biocytin. Biocytin + H2O <=> Biotin + L-Lysine (R01077, EC 3.5.1.12). Catalysed by biotinidase: BTD (125175576).
  D-Proline <=> 1-Pyrroline-2-carboxylate. D-Proline + Oxygen <=> 1-Pyrroline-2-carboxylate + Hydrogen peroxide (R02894, EC 1.4.3.3). Catalysed by D-amino-acid oxidase: DAO.
  Cadaverine <=> 5-Aminopentanal. Cadaverine + H2O + Oxygen <=> 5-Aminopentanal + Ammonia + Hydrogen peroxide (R06740, EC 1.4.3.21). Catalysed by primary-amine oxidase: 125158574, AOC2 (125158592), 125158723.
  (S)-2,3,4,5-Tetrahydropyridine-2-carboxylate <=> L-Pipecolate. L-Pipecolate + Oxygen <=> (S)-2,3,4,5-Tetrahydropyridine-2-carboxylate + Hydrogen peroxide (R02204, EC 1.5.3.7). Catalysed by sarcosine oxidase / L-pipecolate oxidase: PIPOX.
  L-Serine <=> D-Serine (R00589, EC 5.1.1.18). Catalysed by serine racemase: SRR (125151461).
  L-Serine <=> Dehydroalanine. L-Serine <=> Dehydroalanine + H2O (R00590, EC 4.3.1.17). Catalysed by L-serine/L-threonine ammonia-lyase: SDS, SDSL.
  L-Serine <=> L-Cysteine. L-Serine + Hydrogen sulfide <=> L-Cysteine + H2O (R00891, EC 4.2.1.22). Catalysed by cystathionine beta-synthase: CBS.
  L-Serine <=> 5,10-Methylenetetrahydromethanopterin. L-Serine + 5,6,7,8-Tetrahydromethanopterin <=> 5,10-Methylenetetrahydromethanopterin + Glycine + H2O (R09099, EC 2.1.2.1). Catalysed by glycine hydroxymethyltransferase: SHMT1, SHMT2.
  Chitin <=> N-Acetyl-D-glucosamine. Chitin + H2O <=> N-Acetyl-D-glucosamine + Chitin (R01206, EC 3.2.1.14). Catalysed by chitinase: CHIT1 (125155742), CHIA (125171688).
  N-Acetyl-D-glucosamine <=> N-Acetyl-D-mannosamine (R01207, EC 5.1.3.8). Catalysed by N-acylglucosamine 2-epimerase: RENBP (125159276).
  Chitin <=> Chitobiose. Chitin + H2O <=> Chitobiose + Chitin (R02334, EC 3.2.1.14). Catalysed by chitinase: CHIT1, CHIA.
  Chitobiose <=> N-Acetyl-D-glucosamine. Chitobiose + H2O <=> 2 N-Acetyl-D-glucosamine (R00022, EC 3.2.1.52). Catalysed by hexosaminidase: HEXB, HEXA.
  Uroporphyrinogen I <=> Coproporphyrinogen I. Uroporphyrinogen I <=> Coproporphyrinogen I + 4 CO2 (R04972, EC 4.1.1.37). Catalysed by uroporphyrinogen decarboxylase: UROD.
  Heme <=> Biliverdin. Heme + 3 [Reduced NADPH---hemoprotein reductase] + 3 Oxygen <=> Biliverdin + CO + Fe2+ + 3 [Oxidized NADPH---hemoprotein reductase] + 3 H2O (R00311, EC 1.14.14.18). Catalysed by heme oxygenase 1: HMOX1 (125171138); heme oxygenase 2: HMOX2 (125154254).
  Heme <=> Cytochrome c. Cytochrome c <=> Apocytochrome c + Heme (R02480, EC 4.4.1.17). Catalysed by cytochrome c heme-lyase: 125157321.
  Heme <=> Heme O. Heme + H2O + trans,trans-Farnesyl diphosphate <=> Heme O + Diphosphate (R07411, EC 2.5.1.141). Catalysed by heme o synthase: 125151365.
  Heme O <=> Heme A. Heme O + H2O + 2 Acceptor <=> Heme A + 2 Reduced acceptor (R07412, EC 1.17.99.9). Catalysed by heme a synthase: COX15 (125147699).
  L-Proline <=> Hydroxyproline. L-Proline + 2-Oxoglutarate + Oxygen <=> Hydroxyproline + Succinate + CO2 (R01252, EC 1.14.11.2). Catalysed by prolyl 4-hydroxylase: P4HA3 (125146799), P4HA1 (125148113), P4HA2 (125167745).
  Hydroxyproline <=> L-1-Pyrroline-3-hydroxy-5-carboxylate. Hydroxyproline + NAD+ <=> L-1-Pyrroline-3-hydroxy-5-carboxylate + NADH + H+ (R03291, EC 1.5.1.2). Catalysed by pyrroline-5-carboxylate reductase: PYCR1, PYCR3, PYCR2.
  Hydroxyproline <=> L-1-Pyrroline-3-hydroxy-5-carboxylate. Hydroxyproline + NADP+ <=> L-1-Pyrroline-3-hydroxy-5-carboxylate + NADPH + H+ (R03293, EC 1.5.1.2). Catalysed by pyrroline-5-carboxylate reductase: PYCR1, PYCR3, PYCR2.
  Hydroxyproline <=> L-1-Pyrroline-3-hydroxy-5-carboxylate. Hydroxyproline + Quinone <=> L-1-Pyrroline-3-hydroxy-5-carboxylate + Hydroquinone (R03295, EC 1.5.5.3). Catalysed by hydroxyproline dehydrogenase: PRODH2 (125153574).
  alpha-D-Ribose 1-phosphate <=> D-Ribose 5-phosphate (R01057, EC 5.4.2.2, 5.4.2.7). Catalysed by phosphoglucomutase: PGM1; phosphoglucomutase / phosphopentomutase: PGM2.
  UMP <=> UTP. UTP + H2O <=> UMP + Diphosphate (R00662, EC 3.6.1.9, 3.6.1.-). Catalysed by ectonucleotide pyrophosphatase/phosphodiesterase family member 1/3: ENPP3, ENPP1; putative bifunctional nucleoside triphosphate pyrophosphatase / methyltransferase: ASMTL.
  UMP <=> Uridine. UMP + H2O <=> Uridine + Orthophosphate (R00963, EC 3.1.3.5). Catalysed by 5'-nucleotidase: NT5C2, NT5M, NT5C, NT5C1B, NT5DC4, NT5C1A; 5'-nucleotidase: NT5E.
  UMP <=> Uridine. UTP + Uridine <=> UDP + UMP (R00967). Catalysed by uridine kinase: UCK1, UCK2, UCKL1.
  UMP <=> Uridine. GTP + Uridine <=> GDP + UMP (R00968, EC 2.7.1.48). Catalysed by uridine kinase: UCK1, UCK2, UCKL1.
  UMP <=> Uridine. ITP + Uridine <=> IDP + UMP (R00970). Catalysed by uridine kinase: UCK1, UCK2, UCKL1.
  UMP <=> Uridine. dGTP + Uridine <=> dGDP + UMP (R01880). Catalysed by uridine kinase: UCK1, UCK2, UCKL1.
  UMP <=> Uridine. dTTP + Uridine <=> dTDP + UMP (R02097). Catalysed by uridine kinase: UCK1, UCK2, UCKL1.
  UMP <=> Uridine. dCTP + Uridine <=> dCDP + UMP (R02327). Catalysed by uridine kinase: UCK1, UCK2, UCKL1.
  UMP <=> Uridine. dUTP + Uridine <=> dUDP + UMP (R02332). Catalysed by uridine kinase: UCK1, UCK2, UCKL1.
  Riboflavin <=> FMN. FMN + H2O <=> Riboflavin + Orthophosphate (R00548, EC 3.1.3.2). Catalysed by tartrate-resistant acid phosphatase type 5: ACP5 (125150263); low molecular weight phosphotyrosine protein phosphatase: ACP1; lysosomal acid phosphatase: ACP2 (125176372).
  FAD <=> FMN. FAD + H2O <=> AMP + FMN (R00160, EC 3.6.1.9). Catalysed by ectonucleotide pyrophosphatase/phosphodiesterase family member 1/3: ENPP3, ENPP1.
  Thiamin diphosphate <=> Thiamin monophosphate. Thiamin diphosphate + H2O <=> Thiamin monophosphate + Orthophosphate (R00615, EC 3.6.1.15). Catalysed by nucleoside-triphosphatase: NTPCR, 125165793.
  Thiamin diphosphate <=> Thiamin triphosphate. Thiamin triphosphate + H2O <=> Thiamin diphosphate + Orthophosphate (R00618, EC 3.6.1.28). Catalysed by thiamine-triphosphatase: THTPA (125167664).
  Thiamin diphosphate <=> Thiamin triphosphate. Thiamin diphosphate + ADP <=> Thiamin triphosphate + AMP (R11319, EC 2.7.4.3). Catalysed by adenylate kinase: AK1, AK8, AK7, AK5, AK2, AK4.
  1-Phosphatidyl-D-myo-inositol <=> Inositol 1-phosphate. 1-Phosphatidyl-D-myo-inositol + H2O <=> Inositol 1-phosphate + 1,2-Diacyl-sn-glycerol (R03332, EC 3.1.4.11). Catalysed by phosphatidylinositol phospholipase C, gamma-1: PLCG1; phosphatidylinositol phospholipase C, delta: PLCD3, PLCD4, PLCD1; phosphatidylinositol phospholipase C, beta: PLCB4, PLCB1, PLCB2, PLCB3; phosphatidylinositol phospholipase C, gamma-2: PLCG2; phosphatidylinositol phospholipase C, epsilon: PLCE1; phosphatidylinositol phospholipase C, zeta: PLCZ1; phosphatidylinositol phospholipase C, eta: PLCH2, PLCH1.
  Inositol 1-phosphate <=> myo-Inositol. Inositol 1-phosphate + H2O <=> myo-Inositol + Orthophosphate (R01185, EC 3.1.3.25). Catalysed by myo-inositol-1(or 4)-monophosphatase: IMPA2, IMPA1.
  myo-Inositol + CDP-diacylglycerol <=> 1-Phosphatidyl-D-myo-inositol. CDP-diacylglycerol + myo-Inositol <=> CMP + 1-Phosphatidyl-D-myo-inositol (R01802, EC 2.7.8.11). Catalysed by CDP-diacylglycerol--inositol 3-phosphatidyltransferase: CDIPT (125154739).
  1-Phosphatidyl-D-myo-inositol <=> 1-Phosphatidyl-1D-myo-inositol 3-phosphate. ATP + 1-Phosphatidyl-D-myo-inositol <=> ADP + 1-Phosphatidyl-1D-myo-inositol 3-phosphate (R03362, EC 2.7.1.137, 2.7.1.154). Catalysed by phosphatidylinositol 3-kinase: PIK3C3 (125149250); phosphatidylinositol-4-phosphate 3-kinase: PIK3C2B (125155292), PIK3C2G (125171119), PIK3C2A (125176163).
  1-Phosphatidyl-D-myo-inositol <=> 1-Phosphatidyl-1D-myo-inositol 3-phosphate. 1-Phosphatidyl-1D-myo-inositol 3-phosphate + H2O <=> 1-Phosphatidyl-D-myo-inositol + Orthophosphate (R03363, EC 3.1.3.64, 3.1.3.67). Catalysed by myotubularin: MTM1 (125157165); phosphatidylinositol-3,4,5-trisphosphate 3-phosphatase and dual-specificity protein phosphatase PTEN: PTEN (125147837).
  1-Phosphatidyl-D-myo-inositol <=> 1-Phosphatidyl-1D-myo-inositol 4-phosphate. 1-Phosphatidyl-1D-myo-inositol 4-phosphate + H2O <=> 1-Phosphatidyl-D-myo-inositol + Orthophosphate (R11680, EC 3.1.3.-). Catalysed by phosphatidylinositol 4-phosphatase: SACM1L (125155699); phosphatidylinositol 4-phosphatase: INPP5F (125147549).
  1-Phosphatidyl-1D-myo-inositol 4-phosphate <=> 1-Phosphatidyl-D-myo-inositol 4,5-bisphosphate. 1-Phosphatidyl-D-myo-inositol 4,5-bisphosphate + H2O <=> 1-Phosphatidyl-1D-myo-inositol 4-phosphate + Orthophosphate (R04404, EC 3.1.3.36). Catalysed by inositol polyphosphate 5-phosphatase INPP5B/F: OCRL (125157363), INPP5B (125172619); inositol polyphosphate 5-phosphatase INPP5E: INPP5E (125150559); synaptojanin: SYNJ2 (125165767), SYNJ1 (125174913).
  1-Phosphatidyl-1D-myo-inositol 4-phosphate <=> 1-Phosphatidyl-1D-myo-inositol 3,4-bisphosphate. ATP + 1-Phosphatidyl-1D-myo-inositol 4-phosphate <=> ADP + 1-Phosphatidyl-1D-myo-inositol 3,4-bisphosphate (R05795, EC 2.7.1.154). Catalysed by phosphatidylinositol-4-phosphate 3-kinase: PIK3C2B, PIK3C2G, PIK3C2A.
  1-Phosphatidyl-1D-myo-inositol 3,4-bisphosphate <=> 1-Phosphatidyl-1D-myo-inositol 3-phosphate. 1-Phosphatidyl-1D-myo-inositol 3,4-bisphosphate + H2O <=> 1-Phosphatidyl-1D-myo-inositol 3-phosphate + Orthophosphate (R07299, EC 3.1.3.66). Catalysed by inositol polyphosphate-4-phosphatase: INPP4A, INPP4B.
  (GlcN)1 (Ino-P)1 <=> 6-(alpha-D-glucosaminyl)-1D-myo-inositol. G00144 + H2O <=> 6-(alpha-D-glucosaminyl)-1D-myo-inositol + Phosphatidate (R06623, EC 3.1.4.50). Catalysed by glycosylphosphatidylinositol phospholipase D: GPLD1 (125165239).
  (GlcN)1 (Ino(acyl)-P)1 (Man)3 (EtN)1 (P)1 <=> (GlcN)1 (Ino(acyl)-P)1 (Man)4 (EtN)1 (P)1. Dolichyl phosphate D-mannose + G00149 <=> Dolichyl phosphate + G00140 (R07129, EC 2.4.1.-). Catalysed by GPI mannosyltransferase 4: PIGZ (125175757).
  (GlcN)1 (Ino(acyl)-P)1 (Man)4 (EtN)1 (P)1 <=> (GlcN)1 (Ino(acyl)-P)1 (Man)4 (EtN)2 (P)2. Phosphatidylethanolamine + G00140 <=> 1,2-Diacyl-sn-glycerol + G00141 (R05923, EC 2.7.-.-). Catalysed by GPI ethanolamine phosphate transferase 2/3 subunit F: PIGF; GPI ethanolamine phosphate transferase 3 subunit O: PIGO.
  (GlcN)1 (Ino(acyl)-P)1 (Man)4 (EtN)2 (P)2 <=> (GlcN)1 (Ino(acyl)-P)1 (Man)4 (EtN)3 (P)3. Phosphatidylethanolamine + G00141 <=> 1,2-Diacyl-sn-glycerol + G00151 (R05924, EC 2.7.-.-). Catalysed by GPI ethanolamine phosphate transferase 2/3 subunit F: PIGF; ethanolamine phosphate transferase 2 subunit G: PIGG.
  Menaquinone <=> Menaquinol. Menaquinone + H+ + NADH <=> Menaquinol + NAD+ (R02964, EC 1.6.5.2). Catalysed by NAD(P)H dehydrogenase (quinone): NQO1 (125153322).
  2-Polyprenyl-6-methoxyphenol <=> 2-Polyprenyl-6-methoxy-1,4-benzoquinone. 2-Polyprenyl-6-methoxyphenol + Oxygen <=> 2-Polyprenyl-6-methoxy-1,4-benzoquinone + H2O (R08773, EC 1.14.13.-). Catalysed by 4-hydroxy-3-polyprenylbenzoate 5-hydroxylase / 2-methoxy-6-polyprenylphenol 4-hydroxylase: COQ6.
  2-Polyprenyl-6-methoxy-1,4-benzoquinone <=> 2-Polyprenyl-3-methyl-6-methoxy-1,4-benzoquinone. 2-Polyprenyl-6-methoxy-1,4-benzoquinone + S-Adenosyl-L-methionine <=> 2-Polyprenyl-3-methyl-6-methoxy-1,4-benzoquinone + S-Adenosyl-L-homocysteine (R08774). Catalysed by 2-methoxy-6-polyprenyl-1,4-benzoquinol methylase: COQ5.
  2-Polyprenyl-3-methyl-6-methoxy-1,4-benzoquinone <=> 2-Polyprenyl-3-methyl-5-hydroxy-6-methoxy-1,4-benzoquinone. 2-Polyprenyl-3-methyl-6-methoxy-1,4-benzoquinone + Reduced acceptor + Oxygen <=> 2-Polyprenyl-3-methyl-5-hydroxy-6-methoxy-1,4-benzoquinone + Acceptor + H2O (R08775, EC 1.14.13.-). Catalysed by 3-demethoxyubiquinol 3-hydroxylase: COQ7.
  L-Homocysteine <=> L-Methionine. S-Methyl-L-methionine + L-Homocysteine <=> 2 L-Methionine (R11063, EC 2.1.1.10). Catalysed by homocysteine S-methyltransferase: 125172164.
  UDP-glucose <=> D-Glucose 1-phosphate. UDP-glucose + H2O <=> UMP + D-Glucose 1-phosphate (R00287, EC 3.6.1.9). Catalysed by ectonucleotide pyrophosphatase/phosphodiesterase family member 1/3: ENPP3, ENPP1.
  Sucrose <=> D-Glucose + D-Fructose. Sucrose + H2O <=> D-Fructose + D-Glucose (R00801, EC 3.2.1.10, 3.2.1.20, 3.2.1.48). Catalysed by sucrase-isomaltase: SI; maltase-glucoamylase: MGAM, 125154018; lysosomal alpha-glucosidase: GAA (125151790); neutral alpha-glucosidase C: GANC (125167298).
  D-Glucose 1-phosphate <=> alpha-D-Glucose 1,6-bisphosphate. 3-Phospho-D-glyceroyl phosphate + D-Glucose 1-phosphate <=> 3-Phospho-D-glycerate + alpha-D-Glucose 1,6-bisphosphate (R01660, EC 2.7.1.106). Catalysed by glucose-1,6-bisphosphate synthase: PGM2L1 (125177237).
  alpha,alpha-Trehalose <=> D-Glucose. alpha,alpha-Trehalose + H2O <=> 2 D-Glucose (R00010, EC 3.2.1.28). Catalysed by alpha,alpha-trehalase: TREH (125176404).
  Cellobiose <=> D-Glucose. Cellobiose + H2O <=> 2 D-Glucose (R00306, EC 3.2.1.21). Catalysed by beta-glucosidase: 125163314.
  Cellodextrin <=> Cellobiose. Cellodextrin + (n-2) H2O <=> (n-2) D-Glucose + Cellobiose (R02887, EC 3.2.1.21). Catalysed by beta-glucosidase: 125163314.
  beta-D-Glucoside <=> D-Glucose. beta-D-Glucoside + H2O <=> D-Glucose + ROH (R03527, EC 3.2.1.21). Catalysed by beta-glucosidase: 125163314.
  UDP-glucuronate <=> D-Glucuronate. UDP-glucuronate + H2O <=> UDP + D-Glucuronate (R08615, EC 2.4.1.17). Catalysed by glucuronosyltransferase: 125163811, 125164241, 125172580, 125172582.
  D-Glucuronolactone <=> D-Glucarate. D-Glucuronolactone + NAD+ + 2 H2O <=> D-Glucarate + NADH + H+ (R02957, EC 1.2.1.3). Catalysed by aldehyde dehydrogenase (NAD+): ALDH2, ALDH3A2, ALDH16A1; aldehyde dehydrogenase family 9 member A1: ALDH9A1; aldehyde dehydrogenase family 7 member A1: ALDH7A1.
  L-Arabitol <=> L-Arabinose. L-Arabitol + NAD+ <=> L-Arabinose + NADH + H+ (R01758, EC 1.1.1.21). Catalysed by aldehyde reductase: AKR1B1 (125156488).
  L-Arabitol <=> L-Arabinose. L-Arabitol + NADP+ <=> L-Arabinose + NADPH + H+ (R01759, EC 1.1.1.21). Catalysed by aldehyde reductase: AKR1B1.
  (GlcNAc)3 (Man)3 (Asn)1 <=> (GlcNAc)3 (LFuc)1 (Man)3 (Asn)1. GDP-L-fucose + G00014 <=> GDP + G10770 (R09319, EC 2.4.1.68). Catalysed by glycoprotein 6-alpha-L-fucosyltransferase: FUT8.
  (Gal)1 (GlcNAc)3 (LFuc)1 (Man)3 (Asn)1 <=> (Gal)1 (GlcNAc)2 (LFuc)1 (Man)3 (Asn)1. G13057 + H2O <=> N-Acetyl-D-glucosamine + G13058 (R09323, EC 3.2.1.52). Catalysed by hexosaminidase: HEXD (125151433).
  Indole-3-acetaldehyde <=> Indole-3-acetate. Indole-3-acetaldehyde + NAD+ + H2O <=> Indole-3-acetate + NADH + H+ (R02678, EC 1.2.1.3). Catalysed by aldehyde dehydrogenase (NAD+): ALDH2, ALDH3A2, ALDH16A1; aldehyde dehydrogenase family 9 member A1: ALDH9A1; aldehyde dehydrogenase family 7 member A1: ALDH7A1.
  L-Tryptophan <=> Indolepyruvate. L-Tryptophan + H2O + Oxygen <=> Indolepyruvate + Ammonia + Hydrogen peroxide (R00677, EC 1.4.3.2). Catalysed by L-amino-acid oxidase: IL4I1, 125171765.
  3,4-Dihydroxyphenylacetaldehyde <=> 3,4-Dihydroxyphenylacetate. 3,4-Dihydroxyphenylacetaldehyde + NAD+ + H2O <=> 3,4-Dihydroxyphenylacetate + NADH + H+ (R03300, EC 1.2.1.5). Catalysed by aldehyde dehydrogenase (NAD(P)+): ALDH3A1, ALDH3B1, ALDH3B2.
  3,4-Dihydroxyphenylacetaldehyde <=> 3,4-Dihydroxyphenylacetate. 3,4-Dihydroxyphenylacetaldehyde + NADP+ + H2O <=> 3,4-Dihydroxyphenylacetate + NADPH + H+ (R03302, EC 1.2.1.5). Catalysed by aldehyde dehydrogenase (NAD(P)+): ALDH3A1, ALDH3B1, ALDH3B2.
  L-Formylkynurenine <=> Formylanthranilate. L-Formylkynurenine + H2O <=> Formylanthranilate + L-Alanine (R03936, EC 3.7.1.3). Catalysed by kynureninase: KYNU.
  Formylanthranilate <=> Anthranilate. Formylanthranilate + H2O <=> Formate + Anthranilate (R00988, EC 3.5.1.9). Catalysed by arylformamidase: AFMID.
  Anthranilate <=> L-Kynurenine. L-Kynurenine + H2O <=> Anthranilate + L-Alanine (R00987, EC 3.7.1.3). Catalysed by kynureninase: KYNU.
  L-Kynurenine <=> 4-(2-Aminophenyl)-2,4-dioxobutanoate. L-Kynurenine + 2-Oxoglutarate <=> 4-(2-Aminophenyl)-2,4-dioxobutanoate + L-Glutamate (R01956, EC 2.6.1.7). Catalysed by kynurenine---oxoglutarate transaminase / cysteine-S-conjugate beta-lyase / glutamine---phenylpyruvate transaminase: KYAT1, KYAT3; kynurenine/2-aminoadipate aminotransferase: AADAT.
  3-Hydroxyanthranilate <=> Cinnavalininate. 2 3-Hydroxyanthranilate + 4 Oxygen <=> Cinnavalininate + 2 Superoxide + 2 Hydrogen peroxide + 2 H+ (R02670, EC 1.11.1.6). Catalysed by catalase: CAT.
  Nicotinate D-ribonucleotide <=> Nicotinate. Nicotinate D-ribonucleotide + Diphosphate + ADP + Orthophosphate <=> Nicotinate + 5-Phospho-alpha-D-ribose 1-diphosphate + ATP + H2O + H+ (R01724, EC 6.3.4.21). Catalysed by nicotinate phosphoribosyltransferase: NAPRT (125156700).
  Nicotinamide <=> 1-Methylnicotinamide. S-Adenosyl-L-methionine + Nicotinamide + H+ <=> S-Adenosyl-L-homocysteine + 1-Methylnicotinamide (R01269, EC 2.1.1.1). Catalysed by nicotinamide N-methyltransferase: 125147030, 125176856.
  1-Methylnicotinamide <=> N1-Methyl-4-pyridone-5-carboxamide. 1-Methylnicotinamide + Oxygen + H2O <=> N1-Methyl-4-pyridone-5-carboxamide + Hydrogen peroxide + H+ (R04085, EC 1.2.3.1). Catalysed by aldehyde oxidase: AOX1.
  1-Methylnicotinamide <=> N1-Methyl-2-pyridone-5-carboxamide. 1-Methylnicotinamide + Oxygen + H2O <=> N1-Methyl-2-pyridone-5-carboxamide + Hydrogen peroxide + H+ (R08408, EC 1.2.3.1). Catalysed by aldehyde oxidase: AOX1.
  Nicotinate D-ribonucleotide <=> Deamino-NAD+. Deamino-NAD+ + H2O <=> AMP + Nicotinate D-ribonucleotide (R03004, EC 3.6.1.22, 3.6.1.9). Catalysed by ectonucleotide pyrophosphatase/phosphodiesterase family member 1/3: ENPP3, ENPP1; NAD+ diphosphatase: NUDT12 (125146530), NUDT13 (125148096).
  Nicotinate D-ribonucleotide <=> Nicotinate D-ribonucleoside. Nicotinate D-ribonucleotide + H2O <=> Nicotinate D-ribonucleoside + Orthophosphate (R03346, EC 3.1.3.5). Catalysed by 5'-nucleotidase: NT5C2, NT5M, NT5C, NT5C1B, NT5DC4, NT5C1A; 5'-nucleotidase: NT5E.
  Nicotinate D-ribonucleoside <=> Nicotinate. Nicotinate D-ribonucleoside + Orthophosphate <=> Nicotinate + alpha-D-Ribose 1-phosphate + H+ (R02295, EC 2.4.2.1). Catalysed by purine-nucleoside phosphorylase: PNP.
  Nicotinate D-ribonucleotide <=> Nicotinate D-ribonucleoside. Nicotinate D-ribonucleotide + ADP <=> Nicotinate D-ribonucleoside + ATP (R03347, EC 2.7.1.173). Catalysed by nicotinamide/nicotinate riboside kinase: NMRK1 (125150888).
  NAD+ <=> Nicotinamide. NAD+ + H2O <=> Nicotinamide + ADP-ribose (R00102, EC 3.2.2.6). Catalysed by ADP-ribosyl cyclase 1: CD38 (125164260); ADP-ribosyl cyclase 2: BST1 (125164330); NAD(+) hydrolase SARM1: SARM1 (125152077).
  NAD+ <=> NADP+. ATP + NAD+ <=> ADP + NADP+ (R00104, EC 2.7.1.23). Catalysed by NAD+ kinase: NADK2 (125170493), NADK (125171952).
  NAD+ <=> Nicotinamide. NAD+ + Histone N6-acetyl-L-lysine + H2O <=> Nicotinamide + Histone-L-lysine + O-Acetyl-ADP-ribose + H+ (R10633, EC 2.3.1.286). Catalysed by NAD-dependent protein deacetylase sirtuin 1: SIRT1 (125147963); NAD-dependent protein deacetylase sirtuin 2: SIRT2 (125152514); NAD-dependent protein deacetylase sirtuin 3: SIRT3 (125176267); NAD-dependent protein deacetylase/lipoamidase sirtuin 4: SIRT4 (125149585); NAD-dependent protein deacetylase sirtuin 5: SIRT5 (125165672); NAD-dependent protein deacetylase sirtuin 6: SIRT6 (125160957); NAD-dependent protein deacetylase sirtuin 7: SIRT7 (125151596).
  NAD+ <=> Nicotinamide. NAD+ + Protein N6-acetyl-L-lysine + H2O <=> Nicotinamide + Protein lysine + O-Acetyl-ADP-ribose + H+ (R10634, EC 2.3.1.286). Catalysed by NAD-dependent protein deacetylase sirtuin 1: SIRT1; NAD-dependent protein deacetylase sirtuin 2: SIRT2; NAD-dependent protein deacetylase sirtuin 3: SIRT3; NAD-dependent protein deacetylase/lipoamidase sirtuin 4: SIRT4; NAD-dependent protein deacetylase sirtuin 5: SIRT5; NAD-dependent protein deacetylase sirtuin 6: SIRT6; NAD-dependent protein deacetylase sirtuin 7: SIRT7.
  NAD+ <=> NADP+. NADPH + NAD+ + H+ <=> NADP+ + NADH + H+ (R13176, EC 7.1.1.1). Catalysed by proton-translocating NAD(P)+ transhydrogenase: NNT (125160541).
  dGDP <=> dGTP. dGTP + Pyruvate <=> dGDP + Phosphoenolpyruvate (R01858, EC 2.7.1.40). Catalysed by pyruvate kinase: PKM; pyruvate kinase isozymes R/L: PKLR.
  dGDP <=> dGMP. ATP + dGMP <=> ADP + dGDP (R02090, EC 2.7.4.8). Catalysed by guanylate kinase: GUK1.
  dCDP <=> dCMP. ATP + dCMP <=> ADP + dCDP (R01665, EC 2.7.4.14). Catalysed by UMP-CMP kinase: CMPK1; UMP-CMP kinase 2, mitochondrial: CMPK2.
  dCDP <=> dCMP. dCDP + H2O <=> dCMP + Orthophosphate (R01667, EC 3.6.1.12). Catalysed by dCTP diphosphatase: DCTPP1.
  Links Enzyme N6-(lipoyl)lysine + 4-Methyl-2-oxopentanoate and [Dihydrolipoyllysine-residue (2-methylpropanoyl)transferase] S-(3-methylbutanoyl)dihydrolipoyllysine. 4-Methyl-2-oxopentanoate + Enzyme N6-(lipoyl)lysine <=> [Dihydrolipoyllysine-residue (2-methylpropanoyl)transferase] S-(3-methylbutanoyl)dihydrolipoyllysine + CO2 (R01702, EC 1.2.4.4). Catalysed by 2-oxoisovalerate dehydrogenase E1 component subunit alpha: BCKDHA; 2-oxoisovalerate dehydrogenase E1 component subunit beta: BCKDHB.
  L-Arginine <=> N(omega)-Hydroxyarginine. L-Arginine + Oxygen + NADPH + H+ <=> N(omega)-Hydroxyarginine + NADP+ + H2O (R00558, EC 1.14.13.39). Catalysed by nitric-oxide synthase, brain: NOS1 (125149674); nitric-oxide synthase, inducible: NOS2 (125151438); nitric-oxide synthase, endothelial: NOS3 (125154173).
  N(omega)-Hydroxyarginine <=> Nitric oxide. NADPH + 2 N(omega)-Hydroxyarginine + 2 Oxygen + H+ <=> NADP+ + 2 Nitric oxide + 2 L-Citrulline + 2 H2O (R00111, EC 1.14.13.39). Catalysed by nitric-oxide synthase, brain: NOS1; nitric-oxide synthase, inducible: NOS2; nitric-oxide synthase, endothelial: NOS3.
  4-Guanidinobutanoate <=> 4-Aminobutanoate. L-Arginine + 4-Aminobutanoate <=> L-Ornithine + 4-Guanidinobutanoate (R01989, EC 2.1.4.1). Catalysed by glycine amidinotransferase: GATM.
  4-Aminobutanoate <=> Homocarnosine. ATP + L-Histidine + 4-Aminobutanoate <=> ADP + Orthophosphate + Homocarnosine (R01991, EC 6.3.2.11). Catalysed by carnosine synthase: CARNS1.
  4-Aminobutanoate <=> Homocarnosine. Homocarnosine + H2O <=> 4-Aminobutanoate + L-Histidine (R01992, EC 3.4.13.18, 3.4.13.20). Catalysed by beta-Ala-His dipeptidase: CNDP1; cytosolic nonspecific dipeptidase: CNDP2.
  4-Guanidinobutanoate <=> 4-Aminobutanoate. 4-Guanidinobutanoate + H2O <=> 4-Aminobutanoate + Urea (R01990, EC 3.5.3.7). Catalysed by taurocyamine/4-guanidinobutanoate/3-guanidinopropanoate hydrolase: AGMAT (125172088).
  D-Arginine <=> 5-Guanidino-2-oxopentanoate. D-Arginine + H2O + Oxygen <=> 5-Guanidino-2-oxopentanoate + Ammonia + Hydrogen peroxide (R02923, EC 1.4.3.3). Catalysed by D-amino-acid oxidase: DAO.
  L-Citrulline <=> L-Arginine. 2 L-Arginine + 4 Oxygen + 3 NADPH + 3 H+ <=> 2 Nitric oxide + 2 L-Citrulline + 3 NADP+ + 4 H2O (R00557, EC 1.14.13.39). Catalysed by nitric-oxide synthase, brain: NOS1; nitric-oxide synthase, inducible: NOS2; nitric-oxide synthase, endothelial: NOS3.
  Pyridoxal phosphate <=> Pyridoxamine phosphate. Pyridoxamine phosphate + H2O + Oxygen <=> Pyridoxal phosphate + Ammonia + Hydrogen peroxide (R00277, EC 1.4.3.5). Catalysed by pyridoxamine 5'-phosphate oxidase: PNPO.
  Pyridoxamine phosphate <=> Pyridoxamine. ATP + Pyridoxamine <=> ADP + Pyridoxamine phosphate (R02493, EC 2.7.1.35). Catalysed by pyridoxine kinase: PDXK.
  Pyridoxamine phosphate <=> Pyridoxamine. Pyridoxamine + Orthophosphate <=> Pyridoxamine phosphate + H2O (R02494, EC 3.1.3.74). Catalysed by pyridoxal phosphatase: PDXP; pyridoxal phosphate phosphatase PHOSPHO2: PHOSPHO2.
  D-Gluconic acid <=> D-Glucono-1,5-lactone. D-Glucono-1,5-lactone + H2O <=> D-Gluconic acid (R01519, EC 3.1.1.17). Catalysed by gluconolactonase: RGN.
  D-Gluconic acid <=> 6-Phospho-D-gluconate. ATP + D-Gluconic acid <=> ADP + 6-Phospho-D-gluconate (R01737, EC 2.7.1.12). Catalysed by gluconokinase: IDNK (125150148).
  Tryptamine <=> Indole-3-acetaldehyde. Tryptamine + H2O + Oxygen <=> Indole-3-acetaldehyde + Ammonia + Hydrogen peroxide (R02173, EC 1.4.3.22, 1.4.3.4). Catalysed by monoamine oxidase: 125157308, MAOB; diamine oxidase: AOC1 (125160926).
  Pregnenolone <=> 3beta-Hydroxypregn-5-en-20-one sulfate. Pregnenolone + Sulfate <=> 3beta-Hydroxypregn-5-en-20-one sulfate + H2O (R08942, EC 3.1.6.2). Catalysed by steryl-sulfatase: STS.
  Pregnenolone <=> 3beta-Hydroxypregn-5-en-20-one sulfate. Pregnenolone + 3'-Phosphoadenylyl sulfate <=> 3beta-Hydroxypregn-5-en-20-one sulfate + Adenosine 3',5'-bisphosphate (R08978, EC 2.8.2.2). Catalysed by alcohol sulfotransferase: SULT2B1.
  17alpha-Hydroxyprogesterone <=> Androstenedione. 17alpha-Hydroxyprogesterone + [Reduced NADPH---hemoprotein reductase] + Oxygen <=> Androstenedione + Acetate + [Oxidized NADPH---hemoprotein reductase] + H2O (R08518, EC 1.14.14.32). Catalysed by steroid 17alpha-monooxygenase / 17alpha-hydroxyprogesterone deacetylase: 125147397.
  Androstenedione <=> 11beta-Hydroxyandrost-4-ene-3,17-dione. 2 Reduced adrenal ferredoxin + Androstenedione + Oxygen + 2 H+ <=> 11beta-Hydroxyandrost-4-ene-3,17-dione + 2 Oxidized adrenal ferredoxin + H2O (R02725, EC 1.14.15.4). Catalysed by steroid 11beta-monooxygenase: 125156496.
  11beta-Hydroxyandrost-4-ene-3,17-dione <=> Adrenosterone. 11beta-Hydroxyandrost-4-ene-3,17-dione + NADP+ <=> Adrenosterone + NADPH + H+ (R04758, EC 1.1.1.146). Catalysed by corticosteroid 11-beta-dehydrogenase isozyme 1: HSD11B1L, HSD11B1.
  Androstenedione <=> 5alpha-Androstane-3,17-dione. 5alpha-Androstane-3,17-dione + NADP+ <=> Androstenedione + NADPH + H+ (R10242, EC 1.3.1.22). Catalysed by 3-oxo-5-alpha-steroid 4-dehydrogenase 1: SRD5A1; 3-oxo-5-alpha-steroid 4-dehydrogenase 2: SRD5A2; 3-oxo-5-alpha-steroid 4-dehydrogenase 3 / polyprenol reductase: SRD5A3.
  5alpha-Androstane-3,17-dione <=> Dihydrotestosterone. 5alpha-Androstane-3,17-dione + NADPH + H+ <=> Dihydrotestosterone + NADP+ (R13220, EC 1.1.1.51, 1.1.1.64). Catalysed by aldo-keto reductase family 1 member C3: 125169528; testosterone 17beta-dehydrogenase (NADP+): HSD17B3.
  5alpha-Androstane-3,17-dione <=> Dihydrotestosterone. 5alpha-Androstane-3,17-dione + NADH + H+ <=> Dihydrotestosterone + NAD+ (R13221, EC 1.1.1.51). Catalysed by aldo-keto reductase family 1 member C3: 125169528.
  Androsterone <=> 5alpha-Androstane-3,17-dione. Androsterone + NAD+ <=> 5alpha-Androstane-3,17-dione + NADH + H+ (R02476, EC 1.1.1.239, 1.1.1.-). Catalysed by 17beta-estradiol 17-dehydrogenase / all-trans-retinol dehydrogenase (NAD+) / 3alpha(17beta)-hydroxysteroid dehydrogenase (NAD+): HSD17B6; 11-cis-retinol dehydrogenase / 3alpha-hydroxysteroid dehydrogenase: RDH5; retinol dehydrogenase / 3alpha-hydroxysteroid dehydrogenase: DHRS9.
  Androsterone <=> Androsterone glucuronide. Androsterone + UDP-glucuronate <=> Androsterone glucuronide + UDP (R02478, EC 2.4.1.17). Catalysed by glucuronosyltransferase: 125163811, 125164241, 125172580, 125172582.
